Path2Models BMID000000140299: Chlorocyclohexane and chlorobenzene degradation
Organism: Legionella pneumophila (strain Corby)
6 reactions and 1 gene.
The model assigns no subsystems; reactions are grouped by the KEGG pathway of their KEGG reaction, so a group may be only a fragment of its pathway. Arrows are two-way because the pipeline did not curate directions.

reaction | equation | compartment | EC | gene rule | PMID
MNXR60298_i: 4-carboxymethylenebut-2-en-4-olide lactonohydrolase | H2O + trans-dienelactone <-> H(+) + maleylacetate | intracellular | 3.1.1.45 | LPC_1064 | -
MNXR10798_i: 4-Carboxymethylenebut-2-en-4-olide lactonohydrolase | H2O + 4-carboxylatomethylenebut-2-en-4-olide <-> H(+) + maleylacetate | intracellular | 3.1.1.45 | LPC_1064 | -
MNXR60296_i: 4-carboxymethylenebut-2-en-4-olide lactonohydrolase | H2O + 2,5-dichloro-trans-dienelactone <-> H(+) + 2,5-dichloro-4-oxohex-2-enedioate(2-) | intracellular | 3.1.1.45 | LPC_1064 | -
MNXR16163_i: R05511 | H2O + cis-2-chloro-4-carboxylatomethylenebut-2-en-1,4-olide <-> H(+) + 2-chloromaleylacetate | intracellular | 3.1.1.45 | LPC_1064 | -
MNXR41907_i: Protoanemonin lactonohydrolase | H2O + protoanemonin <-> H(+) + cis-Acetylacrylate | intracellular | 3.1.1.45 | LPC_1064 | -
MNXR61046_i: 2,3,5-trichlorodienelactone lactonohydrolase | H2O + 2,3,5-Trichlorodienelactone <-> H(+) + 2,3,5-trichloromaleylacetic acid | intracellular | 3.1.1.45 | LPC_1064 | -